Inositol phosphate metabolism in Agrobacterium sp. (strain H13-3)
Subsystem of Path2Models BMID000000141039, a genome-scale metabolic model of Agrobacterium sp. (strain H13-3). It holds 15 reactions and 29 genes.
The model assigns no subsystems; reactions are grouped by the KEGG pathway of their KEGG reaction, so a group may be only a fragment of its pathway. Arrows are two-way because the pipeline did not curate directions.

1. D-glyceraldehyde-3-phosphate aldose-ketose-isomerase, EC 5.3.1.1
   glycerone phosphate <=> D-glyceraldehyde 3-phosphate  (intracellular)
   Genes: AGROH133_06445 or MetaCyc_GH59_1585_MONOMER

2. 1D-myo-Inositol 4-phosphate phosphohydrolase, EC 3.1.3.25
   H2O + 1D-myo-inositol 4-phosphate(2-) <=> myo-inositol + phosphate  (intracellular)
   Genes: AGROH133_04252 or AGROH133_12103 or AGROH133_13410 or AGROH133_13447 or AGROH133_13980 or AGROH133_14886 or MetaCyc_GH59_3909_MONOMER or MetaCyc_GH59_4033_MONOMER or MetaCyc_GH59_4473_MONOMER or MetaCyc_GH59_4483_MONOMER or MetaCyc_GH59_4676_MONOMER or MetaCyc_GH59_5213_MONOMER or MetaCyc_GH59_5354_MONOMER or MetaCyc_GH59_639_MONOMER or MetaCyc_GH59_1837_MONOMER or MetaCyc_GH59_1838_MONOMER

3. 1D-myo-Inositol 3-phosphate phosphohydrolase, EC 3.1.3.25
   H2O + 1D-myo-inositol 3-phosphate(2-) <=> myo-inositol + phosphate  (intracellular)
   Genes: AGROH133_04252 or AGROH133_12103 or AGROH133_13410 or AGROH133_13447 or AGROH133_13980 or AGROH133_14886 or MetaCyc_GH59_3909_MONOMER or MetaCyc_GH59_4033_MONOMER or MetaCyc_GH59_4473_MONOMER or MetaCyc_GH59_4483_MONOMER or MetaCyc_GH59_4676_MONOMER or MetaCyc_GH59_5213_MONOMER or MetaCyc_GH59_5354_MONOMER or MetaCyc_GH59_639_MONOMER or MetaCyc_GH59_1837_MONOMER or MetaCyc_GH59_1838_MONOMER

4. myo-Inositol:NAD+ 2-oxidoreductase, EC 1.1.1.18
   H(+) + NADH(2-) + 2,4,6/3,5-pentahydroxycyclohexanone <=> myo-inositol + NAD(+)  (intracellular)
   Genes: AGROH133_12695 or AGROH133_13935

5. 1D-myo-Inositol 1-phosphate phosphohydrolase, EC 3.1.3.25
   H2O + 1D-myo-inositol 1-phosphate(2-) <=> myo-inositol + phosphate  (intracellular)
   Genes: AGROH133_04252 or AGROH133_12103 or AGROH133_13410 or AGROH133_13447 or AGROH133_13980 or AGROH133_14886

6. 3-Oxopropanoate:NAD+ oxidoreductase (decarboxylating, CoA-acetylating), EC 1.2.1.-, 1.2.1.18, 1.2.1.27
   CoA + 3-oxopropanoate + NAD(+) <=> NADH(2-) + CO(2) + acetyl-CoA(4-)  (intracellular)
   Genes: AGROH133_03228 or MetaCyc_GH59_197_MONOMER

7. 3-Oxopropanoate:NADP+ oxidoreductase (decarboxylating, CoA-acetylating), EC 1.2.1.-, 1.2.1.18
   CO(2) + acetyl-CoA(4-) + NADPH <=> CoA + 3-oxopropanoate + NADP(+)  (intracellular)
   Genes: AGROH133_03228

8. 2-Deoxy-5-keto-D-gluconic acid 6-phosphate Dihydroxyacetone phosphate-lyase, EC 4.1.2.13, 4.1.2.29
   3-oxopropanoate + glycerone phosphate <=> 6-phosphonato-5-dehydro-2-deoxy-D-gluconate(3-)  (intracellular)

9. ATP:5-dehydro-2-deoxy-D-gluconate 6-phosphotransferase, EC 2.7.1.92
   H(+) + 6-phosphonato-5-dehydro-2-deoxy-D-gluconate(3-) + ADP <=> 5-dehydro-2-deoxy-D-gluconate + ATP  (intracellular)
   Genes: AGROH133_13843 or MetaCyc_GH59_4619_MONOMER

10. 5-Deoxy-glucuranate isomerase, EC 5.3.1.-, 5.3.1.n1
   5-dehydro-2-deoxy-D-gluconate <=> 5-deoxy-D-glucuronate  (intracellular)
   Genes: AGROH133_13840

11. 3D-(3,5/4)-Trihydroxycyclohexane-1,2-dione acylhydrolase (decyclizing), EC 3.7.1.-, 3.7.1.n2
   H(+) + 3D-3,5/4-trihydroxycyclohexane-1,2-dione + H2O <=> H(+) + 5-deoxy-D-glucuronate  (intracellular)
   Genes: AGROH133_13842

12. D-chiro-inositol:NAD+ oxidoreductase, EC 1.1.1.18, 1.1.1.n6
   H(+) + NADH(2-) + 2D-2,3,5/4,6-pentahydroxycyclohexanone <=> 1D-chiro-inositol + NAD(+)  (intracellular)
   Genes: AGROH133_12695 or AGROH133_13935

13. 2,4,6/3,5-Pentahydroxycyclohexanone hydro-lyase, EC 4.2.1.44
   H(+) + 3D-3,5/4-trihydroxycyclohexane-1,2-dione + H2O <=> 2,4,6/3,5-pentahydroxycyclohexanone  (intracellular)
   Genes: AGROH133_13841 or AGROH133_15038

14. R09952, EC 5.3.99.-, 5.3.99.n1
   2,4,6/3,5-pentahydroxycyclohexanone <=> 2D-2,3,5/4,6-pentahydroxycyclohexanone  (intracellular)
   Genes: AGROH133_13936

15. 1D-myo-inositol-3-phosphate lyase (isomerizing), EC 5.5.1.4
   beta-D-glucose 6-phosphate(2-) <=> 1D-myo-inositol 3-phosphate(2-)  (intracellular)